Scybalousia_sp900543675_corn_gapFilled_adapted (ParkinsonLab/Chicken_microbiome): One carbon pool by folate
Organism: an organism or community that the file does not name
3 reactions.
The model file names no subsystems; reactions are grouped by the subsystem or pathway that their identifiers have in BiGG, VMH, KEGG or MetaCyc, so a group may be only a fragment of its pathway.

1. 5,6,7,8-Tetrahydrofolate:NAD+ oxidoreductase, EC 1.5.1.3, 1.5.1.4
   NAD + Tetrahydrofolate ⇌ H+ + NADH + Dihydrofolate  (cytosol)

2. 5,10-methylenetetrahydrofolate:NADP+ oxidoreductase, EC 1.5.1.5
   NADP + 5-10-Methylenetetrahydrofolate ⇌ NADPH + 5-10-Methenyltetrahydrofolate  (cytosol)

3. 5,10-Methenyltetrahydrofolate 5-hydrolase(decyclizing), EC 3.5.4.9
   H2O + 5-10-Methenyltetrahydrofolate ⇌ H+ + 10-Formyltetrahydrofolate  (cytosol)